Gut microbiome atlas model msp_0125: Amino sugar and nucleotide sugar metabolism
Organism: Firmicutes bacterium CAG:24 / [Clostridium] sp. 2789STDY5834869 & 2789STDY5834922 (metagenomic species pangenome msp_0125)
24 reactions.
The model file names no subsystems; reactions are grouped by the subsystem or pathway that their identifiers have in BiGG, VMH, KEGG or MetaCyc, so a group may be only a fragment of its pathway.

1. Hexosaminidase (rxn00016), EC 3.2.1.52
   H2O + Chitobiose → 2 N-Acetyl-D-glucosamine  (cytosol)

2. Protein-N(pai)-phosphohistidine:sugar N(pai)-phosphotransferase (rxn06883), EC 2.7.1.69
   H+ + N-Acetyl-D-glucosamine + Protein N-pros-phosphohistidine → N-Acetyl-D-glucosamine 6-phosphate + Protein histidine  (cytosol)

3. N-Acetyl-D-glucosamine-6-phosphate amidohydrolase (rxn01484), EC 3.5.1.25
   H2O + N-Acetyl-D-glucosamine 6-phosphate → Acetate + D-Glucosamine phosphate  (cytosol)

4. D-Glucosamine-6-phosphate ketol-isomerase(deaminating) (rxn00552), EC 3.5.99.6
   H2O + D-Glucosamine phosphate ⇌ NH3 + D-fructose-6-phosphate  (cytosol)

5. D-Glucosamine 1-phosphate 1,6-phosphomutase (rxn01485), EC 5.4.2.10, 5.4.2.2
   D-Glucosamine1-phosphate ⇌ D-Glucosamine phosphate  (cytosol)

6. N-Acetyl-D-glucosamine 6-phosphate 2-epimerase (rxn01506), EC 5.1.3.9
   N-Acetyl-D-glucosamine 6-phosphate ⇌ N-Acetylmannosamine 6-phosphate  (cytosol)

7. N-Acetylneuraminate 9-phosphate pyruvate-lyase (rxn03064), EC 2.5.1.56, 2.5.1.57
   H2O + Phosphoenolpyruvate + N-Acetylmannosamine 6-phosphate → Phosphate + H+ + N-Acetylneuraminate 9-phosphate  (cytosol)

8. CTP:N-acylneuraminate cytidylyltransferase (rxn02943), EC 2.7.7.43
   CTP + NeuNGc → PPi + CMP-NeuNGc  (cytosol)

9. Acetyl-CoA:D-glucosamine-1-phosphate N-acetyltransferase (rxn03638), EC 2.3.1.157, 2.3.1.4
   Acetyl-CoA + D-Glucosamine1-phosphate → CoA + H+ + N-Acetyl-D-glucosamine1-phosphate  (cytosol)

10. UTP:N-acetyl-alpha-D-glucosamine-1-phosphate uridylyltransferase (rxn00293), EC 2.7.7.23
   UTP + N-Acetyl-D-glucosamine1-phosphate ⇌ PPi + UDP-N-acetylglucosamine  (cytosol)

11. UDP-N-acetyl-D-glucosamine 2-epimerase (rxn00292), EC 5.1.3.14
   H2O + UDP-N-acetylglucosamine → UDP + N-Acetyl-D-mannosamine  (cytosol)

12. N-Acetylneuraminate pyruvate-lyase (pyruvate-phosphorylating) (rxn01316), EC 2.5.1.56, 4.1.3.19
   H2O + Phosphoenolpyruvate + N-Acetyl-D-mannosamine → Phosphate + H+ + Neu5Ac  (cytosol)

13. CTP:N-acylneuraminate cytidylyltransferase (rxn00827), EC 2.7.7.43
   CTP + Neu5Ac → PPi + CMP-N-acetylneuraminate  (cytosol)

14. ATP:N-acyl-D-mannosamine 6-phosphotransferase (rxn01951), EC 2.7.1.60
   ATP + N-Acetyl-D-mannosamine → ADP + N-Acetylmannosamine 6-phosphate  (cytosol)

15. UDP-N-acetyl-D-glucosamine 4-epimerase (rxn00295), EC 5.1.3.7
   UDP-N-acetylglucosamine ⇌ UDP-N-acetyl-D-galactosamine  (cytosol)

16. rxn04703, EC 1.1.1.-
   H2O + 2 NAD + UDP-N-acetyl-D-galactosamine → 2 NADH + 3 H+ + UDP-N-acetyl-D-galactosaminuronic acid  (cytosol)

17. Phosphoenolpyruvate:UDP-N-acetyl-D-glucosamine (rxn00461), EC 2.5.1.7
   UDP-N-acetylglucosamine + Phosphoenolpyruvate ⇌ Phosphate + H+ + UDP-N-acetylglucosamine enolpyruvate  (cytosol)

18. UDP-N-acetylmuramate:NADP+ oxidoreductase (rxn02284), EC 1.1.1.158
   NADH + H+ + UDP-N-acetylglucosamine enolpyruvate → NAD + UDP-MurNAc  (cytosol)

19. UDP-N-acetylmuramate:NADP+ oxidoreductase (rxn02285), EC 1.1.1.158
   NADPH + H+ + UDP-N-acetylglucosamine enolpyruvate → NADP + UDP-MurNAc  (cytosol)

20. rxn07473, EC 1.1.1.-
   NAD + UDPglucuronate ⇌ NADH + CO2 + UDP-L-Ara4O  (cytosol)

21. rxn07474, EC 2.6.1.-
   2-Oxoglutarate + UDP-L-Ara4N → L-Glutamate + UDP-L-Ara4O  (cytosol)

22. rxn07475, EC 2.1.2.-
   10-Formyltetrahydrofolate + UDP-L-Ara4N → H+ + Tetrahydrofolate + UDP-L-Ara4FN  (cytosol)

23. rxn07476, EC 2.7.8.-
   Undecaprenylphosphate + UDP-L-Ara4FN ⇌ UDP + Undecaprenyl phosphate alpha-L-Ara4FN  (cytosol)

24. N-acetylmuramate 6-phosphate hydrolase (rxn08044), EC 4.2.1.126
   H2O + MurNAc 6-phosphate → D-Lactate + N-Acetyl-D-glucosamine 6-phosphate  (cytosol)